Tyrosine, Tryptophan, and Phenylalanine Metabolism in an organism or community that the file does not name
Subsystem of SRR9222338.asm1 (Gibbons-Lab/2021_microbiome_course_data), a genome-scale metabolic model of an organism or community that the file does not name. It holds 24 reactions and 32 genes.
The model file names no subsystems; reactions are grouped by the subsystem or pathway that their identifiers have in BiGG, VMH, KEGG or MetaCyc, so a group may be only a fragment of its pathway.

reaction | equation | compartment | EC | gene rule | PMID
DDPA: 3-deoxy-D-arabino-heptulosonate 7-phosphate synthetase | D-Erythrose 4-phosphate + H2O + Phosphoenolpyruvate => 2-Dehydro-3-deoxy-D-arabino-heptonate 7-phosphate + Phosphate | cytosol | 2.5.1.54 | k79_1881_1 | -
DHQS: 3-dehydroquinate synthase | 2-Dehydro-3-deoxy-D-arabino-heptonate 7-phosphate => 3-Dehydroquinate + Phosphate | cytosol | 4.2.3.4 | k79_129_16 or k79_129_17 | -
DHQTi: 3-dehydroquinate dehydratase, irreversible | 3-Dehydroquinate => 3-Dehydroshikimate + H2O | cytosol | 4.2.1.10 | k79_129_17 or k79_4261_49 or k79_4262_15 or k79_997_2 | -
SHK3Dr: Shikimate dehydrogenase | 3-Dehydroshikimate + H+ + NADPH <=> NADP+ + Shikimate | cytosol | 1.1.1.25, 1.1.1.282 | k79_1108_1 or k79_129_17 or k79_3506_42 | -
SHKK: Shikimate kinase | ATP + Shikimate => ADP + H+ + Shikimate 5-phosphate | cytosol | 2.7.1.71 | k79_129_16 or k79_129_17 | -
PSCVT: 3-phosphoshikimate 1-carboxyvinyltransferase | Phosphoenolpyruvate + Shikimate 5-phosphate <=> 5-O-(1-Carboxyvinyl)-3-phosphoshikimate + Phosphate | cytosol | 2.5.1.19 | k79_129_17 | -
CHORS: Chorismate synthase | 5-O-(1-Carboxyvinyl)-3-phosphoshikimate => Chorismate + Phosphate | cytosol | 4.2.3.5 | k79_4105_26 | -
ANS: Anthranilate synthase | Chorismate + L-Glutamine => Anthranilate + L-Glutamate + H+ + Pyruvate | cytosol | 4.1.3.27 | k79_4105_29 or k79_4105_30 or k79_4105_31 or (k79_111_85 and k79_4105_29) or (k79_4105_29 and k79_4105_30) or (k79_4105_29 and k79_4105_31) | -
ANPRT: Anthranilate phosphoribosyltransferase | Anthranilate + 5-Phospho-alpha-D-ribose 1-diphosphate => Diphosphate + N-(5-Phospho-D-ribosyl)anthranilate | cytosol | 2.4.2.18 | k79_4105_29 or k79_4105_30 or k79_4105_31 | -
PRAIi: Phosphoribosylanthranilate isomerase (irreversible) | N-(5-Phospho-D-ribosyl)anthranilate => 1-(2-Carboxyphenylamino)-1-deoxy-D-ribulose 5-phosphate | cytosol | 5.3.1.24 | k79_4105_33 or k79_630_35 | -
IGPS: Indole-3-glycerol-phosphate synthase | 1-(2-Carboxyphenylamino)-1-deoxy-D-ribulose 5-phosphate + H+ => C'-(3-Indolyl)-glycerol 3-phosphate + CO2 + H2O | cytosol | 4.1.1.48 | k79_4105_30 or k79_4105_32 | -
TRPS1: Tryptophan synthase (indoleglycerol phosphate) | C'-(3-Indolyl)-glycerol 3-phosphate + L-Serine => Glyceraldehyde 3-phosphate + H2O + L-Tryptophan | cytosol | 4.2.1.20 | k79_4105_28 or k79_4105_34 or (k79_3465_33 and k79_4105_34) or (k79_4105_28 and k79_4105_34) or (k79_3465_33 and k79_4105_28 and k79_4105_34) | -
TRPAS2: Tryptophanase (L-tryptophan) | H2O + L-Tryptophan <=> Indole + Ammonium + Pyruvate | cytosol | 4.1.99.1 | k79_4261_31 | -
TRPS2: Tryptophan synthase (indole) | Indole + L-Serine => H2O + L-Tryptophan | cytosol | 4.2.1.122, 4.2.1.20 | k79_3465_33 or k79_4105_28 or (k79_4105_28 and k79_4105_34) | -
TRPS3: Tryptophan synthase (indoleglycerol phosphate) | C'-(3-Indolyl)-glycerol 3-phosphate => Glyceraldehyde 3-phosphate + Indole | cytosol | 4.1.2.8, 4.2.1.20 | k79_4105_28 or k79_4105_34 or (k79_4105_28 and k79_4105_34) | -
PHETA1: Phenylalanine transaminase | 2-Oxoglutarate + L-Phenylalanine <=> L-Glutamate + Phenylpyruvate | cytosol | 2.6.1.1, 2.6.1.5, 2.6.1.57, 2.6.1.9 | k79_102_33 or k79_273_9 or k79_3_2 or k79_573_2 or k79_630_32 or k79_630_34 or k79_671_21 | -
TYRTA: Tyrosine transaminase | 2-Oxoglutarate + L-Tyrosine <=> 3-(4-Hydroxyphenyl)pyruvate + L-Glutamate | cytosol | 2.6.1.1, 2.6.1.5, 2.6.1.57, 2.6.1.9 | k79_102_33 or k79_273_9 or k79_3_2 or k79_573_2 or k79_630_32 or k79_630_34 or k79_671_21 | -
TYRTAi: Tyrosine transaminase  irreversible | 3-(4-Hydroxyphenyl)pyruvate + L-Glutamate => 2-Oxoglutarate + L-Tyrosine | cytosol | 2.6.1.1, 2.6.1.5, 2.6.1.57, 2.6.1.9 | k79_3_2 or k79_630_32 | -
CHORM: Chorismate mutase | Chorismate => Prephenate | cytosol | 5.4.99.5 | k79_1881_1 or k79_671_10 or k79_671_7 | -
PPND: Prephenate dehydrogenase | NAD+ + Prephenate => 3-(4-Hydroxyphenyl)pyruvate + CO2 + NADH | cytosol | 1.3.1.12 | k79_671_9 | -
PPND2: Prephenate dehydrogenase  NADP | NADP+ + Prephenate => 3-(4-Hydroxyphenyl)pyruvate + CO2 + NADPH | cytosol | 1.3.1.13 | k79_671_9 | -
PPNDH: Prephenate dehydratase | H+ + Prephenate => CO2 + H2O + Phenylpyruvate | cytosol | 4.2.1.51, 4.2.1.91 | k79_671_10 or k79_671_7 | -
INDPYRD: Indole 3 pyruvate decarboxylase | H+ + Indolepyruvate <=> CO2 + Indole 3 acetaldehyde | cytosol | 4.1.1.43, 4.1.1.74 | k79_2928_3 | -
ALDD20y: Aldehyde dehydrogenase  indole 3 acetaldehyde  NADP | H2O + Indole 3 acetaldehyde + NADP+ => 2 H+ + Indole 3 acetate + NADPH | cytosol | 1.2.1.5 | k79_713_21 | -

Genes: k79_713_21, k79_4105_29, k79_4105_30, k79_4105_31, k79_111_85, k79_1881_1, k79_671_10, k79_671_7, k79_4105_26, k79_129_16, k79_129_17, k79_4261_49, k79_4262_15, k79_997_2, k79_4105_32, k79_2928_3, k79_102_33, k79_273_9, k79_3_2, k79_573_2, k79_630_32, k79_630_34, k79_671_21, k79_671_9, k79_4105_33, k79_630_35, k79_1108_1, k79_3506_42, k79_4261_31, k79_4105_28, k79_4105_34, k79_3465_33